Cardiolipin Biosynthesis CL(a-13:0/14:0/25:0/a-25:0) (SMP0675360)

Organism: Rattus norvegicus
Category: Metabolite Pathway / Metabolic
Propagated by homology from SMP0230689

Description:
Cardiolipin (CL) is an important component of the inner mitochondrial membrane where it constitutes about 20% of the total lipid composition. It is essential for the optimal function of numerous enzymes that are involved in mitochondrial energy metabolism (Wikipedia). Cardiolipin biosynthesis occurs mainly in the mitochondria, but there also exists an alternative synthesis route for CDP-diacylglycerol that takes place in the endoplasmic reticulum. This second route may supplement this pathway. All membrane-localized enzymes are coloured dark green in the image. First, dihydroxyacetone phosphate (or glycerone phosphate) from glycolysis is used by the cytosolic enzyme glycerol-3-phosphate dehydrogenase [NAD(+)] to synthesize sn-glycerol 3-phosphate. Second, the mitochondrial outer membrane enzyme glycerol-3-phosphate acyltransferase esterifies an acyl-group to the sn-1 position of sn-glycerol 3-phosphate to form 1-acyl-sn-glycerol 3-phosphate (lysophosphatidic acid or LPA). Third, the enzyme 1-acyl-sn-glycerol-3-phosphate acyltransferase converts LPA into phosphatidic acid (PA or 1,2-diacyl-sn-glycerol 3-phosphate) by esterifying an acyl-group to the sn-2 position of the glycerol backbone. PA is then transferred to the inner mitochondrial membrane to continue cardiolipin synthesis. Fourth, magnesium-dependent phosphatidate cytidylyltransferase catalyzes the conversion of PA into CDP-diacylglycerol. Fifth, CDP-diacylglycerol--glycerol-3-phosphate 3-phosphatidyltransferase synthesizes phosphatidylglycerophosphate (PGP). Sixth, phosphatidylglycerophosphatase and protein-tyrosine phosphatase dephosphorylates PGP to form phosphatidylglycerol (PG). Last, cardiolipin synthase catalyzes the synthesis of cardiolipin by transferring a phosphatidyl group from a second CDP-diacylglycerol to PG. It requires a divalent metal cation cofactor.

References:
PMID 15057822, PMID 22673903, PMID 15489334, PMID 15632090